One subsystem of AGORA2 Acinetobacter baumannii NIPH 410, a genome-scale metabolic model of Acinetobacter baumannii NIPH 410, version 2.01: 305 reactions (part 2 of 2).

150. Glycyl-L-phenylalanine transport via ABC system, periplasmatic
   ATP [cytosol] + Glycylphenylalanine [periplasm] + H2O [cytosol] → ADP [cytosol] + Glycylphenylalanine [cytosol] + H+ [cytosol] + phosphate [cytosol]

151. Glycylproline diffusion extracellular to periplasm
   Glycylproline [extracellular space] ⇌ Glycylproline [periplasm]

152. Glycyl-L-proline transport via ABC system, periplasmatic
   ATP [cytosol] + Glycylproline [periplasm] + H2O [cytosol] → ADP [cytosol] + Glycylproline [cytosol] + H+ [cytosol] + phosphate [cytosol]

153. Glycyl-L-tyrosine diffusion extracellular to periplasm
   Glycyl-L-tyrosine [extracellular space] ⇌ Glycyl-L-tyrosine [periplasm]

154. Glycyl-L-tyrosine transport via ABC system, periplasmatic
   ATP [cytosol] + Glycyl-L-tyrosine [periplasm] + H2O [cytosol] → ADP [cytosol] + Glycyl-L-tyrosine [cytosol] + H+ [cytosol] + phosphate [cytosol]

155. Glycine diffusion extracellular to periplasm
   Glycine [extracellular space] ⇌ Glycine [periplasm]

156. Glycine Reversible Transport via Proton Symport, periplasmatic
   Glycine [periplasm] + H+ [periplasm] ⇌ Glycine [cytosol] + H+ [cytosol]

157. Water diffusion extracellular to periplasm
   H2O [extracellular space] ⇌ H2O [periplasm]

158. H2O Transport via Diffusion, periplasmatic
   H2O [periplasm] ⇌ H2O [cytosol]

159. Malonate diffusion extracellular to periplasm
   Malonate [extracellular space] ⇌ Malonate [periplasm]

160. Transport of malonate [extraorganism-cytosol](secondary symport), periplasmatic
   Malonate [periplasm] + Sodium [periplasm] ⇌ Malonate [cytosol] + Sodium [cytosol]

161. hexanesulfonate diffusion extracellular to periplasm
   hexanesulfonate [extracellular space] ⇌ hexanesulfonate [periplasm]

162. hexanesulfonate transport via ABC system, periplasmatic
   ATP [cytosol] + H2O [cytosol] + hexanesulfonate [periplasm] → ADP [cytosol] + H+ [cytosol] + hexanesulfonate [cytosol] + phosphate [cytosol]

163. Mercury (Hg+2) ABC transporter, periplasmatic
   ATP [cytosol] + H2O [cytosol] + Hg2+ [cytosol] → ADP [cytosol] + H+ [cytosol] + Hg2+ [periplasm] + phosphate [cytosol]

164. Hg2+ diffusion extracellular to periplasm
   Hg2+ [extracellular space] ⇌ Hg2+ [periplasm]

165. L-histidine diffusion extracellular to periplasm
   L-histidine [extracellular space] ⇌ L-histidine [periplasm]

166. Transport of L-Histidine by Y+ Transporter, periplasmatic
   L-histidine [cytosol] ⇌ L-histidine [periplasm]

167. L-histidine transport via ABC system, periplasmatic, EC 3.6.3.21
   ATP [cytosol] + H2O [cytosol] + L-histidine [periplasm] → ADP [cytosol] + H+ [cytosol] + L-histidine [cytosol] + phosphate [cytosol]

168. L histidine transport in via proton symport, periplasmatic
   H+ [periplasm] + L-histidine [periplasm] → H+ [cytosol] + L-histidine [cytosol]

169. Hypoxanthine diffusion extracellular to periplasm
   Hypoxanthine [extracellular space] ⇌ Hypoxanthine [periplasm]

170. Hypoxanthine Transport, periplasmatic
   Hypoxanthine [periplasm] ⇌ Hypoxanthine [cytosol]

171. proton diffusion extracellular to periplasm
   H+ [extracellular space] ⇌ H+ [periplasm]

172. L-isoleucine diffusion extracellular to periplasm
   L-isoleucine [extracellular space] ⇌ L-isoleucine [periplasm]

173. L-isoleucine reversible transport via proton symport, periplasmatic
   H+ [periplasm] + L-isoleucine [periplasm] ⇌ H+ [cytosol] + L-isoleucine [cytosol]

174. Isethionic acid diffusion extracellular to periplasm
   Isethionic acid [extracellular space] ⇌ Isethionic acid [periplasm]

175. isethionate transport via ABC system, periplasmatic
   ATP [cytosol] + H2O [cytosol] + Isethionic acid [periplasm] → ADP [cytosol] + H+ [cytosol] + Isethionic acid [cytosol] + phosphate [cytosol]

176. D-lactate diffusion extracellular to periplasm
   D-lactate [extracellular space] ⇌ D-lactate [periplasm]

177. D-Lactate Transport via Proton Symport, periplasmatic
   H+ [periplasm] + D-lactate [periplasm] ⇌ H+ [cytosol] + D-lactate [cytosol]

178. L-lactate diffusion extracellular to periplasm
   L-lactate [extracellular space] ⇌ L-lactate [periplasm]

179. L-Lactate Reversible Transport via Proton Symport, periplasmatic
   H+ [periplasm] + L-lactate [periplasm] ⇌ H+ [cytosol] + L-lactate [cytosol]

180. L-cysteate(1-) diffusion extracellular to periplasm
   L-cysteate(1-) [extracellular space] ⇌ L-cysteate(1-) [periplasm]

181. L-cysteate transport via ABC system, periplasmatic
   L-cysteate(1-) [periplasm] + ATP [cytosol] + H2O [cytosol] → L-cysteate(1-) [cytosol] + ADP [cytosol] + H+ [cytosol] + phosphate [cytosol]

182. L-leucine diffusion extracellular to periplasm
   L-leucine [extracellular space] ⇌ L-leucine [periplasm]

183. L-leucine reversible transport via proton symport, periplasmatic
   H+ [periplasm] + L-leucine [periplasm] ⇌ H+ [cytosol] + L-leucine [cytosol]

184. L-lysine diffusion extracellular to periplasm
   L-lysine [extracellular space] ⇌ L-lysine [periplasm]

185. L-lysine transport out via proton antiport (cytoplasm to extracellular), periplasmatic
   H+ [periplasm] + L-lysine [cytosol] → H+ [cytosol] + L-lysine [periplasm]

186. Maltose diffusion extracellular to periplasm
   Maltose [extracellular space] ⇌ Maltose [periplasm]

187. maltose transport via PEP:Pyr PTS, periplasmatic
   Maltose [periplasm] + Phosphoenolpyruvate [cytosol] → Maltose 6-phosphate [cytosol] + Pyruvate [cytosol]

188. (S)-malate(2-) diffusion extracellular to periplasm
   L-malate [extracellular space] ⇌ L-malate [periplasm]

189. Malate transport via proton symport (2 H), periplasmatic
   2 H+ [periplasm] + L-malate [periplasm] → 2 H+ [cytosol] + L-malate [cytosol]

190. L-malate reversible transport via proton symport, periplasmatic
   H+ [periplasm] + L-malate [periplasm] ⇌ H+ [cytosol] + L-malate [cytosol]

191. D-Mannose diffusion extracellular to periplasm
   D-Mannose [extracellular space] ⇌ D-Mannose [periplasm]

192. D-mannose transport via PEP:Pyr PTS, periplasmatic
   D-Mannose [periplasm] + Phosphoenolpyruvate [cytosol] → D-Mannose 6-phosphate [cytosol] + Pyruvate [cytosol]

193. methanol diffusion extracellular to periplasm
   methanol [extracellular space] ⇌ methanol [periplasm]

194. Methanol Diffusion, periplasmatic
   methanol [periplasm] ⇌ methanol [cytosol]

195. L-methionyl-L-alanine diffusion extracellular to periplasm
   L-methionyl-L-alanine [extracellular space] ⇌ L-methionyl-L-alanine [periplasm]

196. L-methionyl-L-alanine transport via ABC system, periplasmatic
   ATP [cytosol] + H2O [cytosol] + L-methionyl-L-alanine [periplasm] → ADP [cytosol] + H+ [cytosol] + L-methionyl-L-alanine [cytosol] + phosphate [cytosol]

197. L-methionine-R-sulfoxide diffusion extracellular to periplasm
   L-methionine-R-sulfoxide [extracellular space] ⇌ L-methionine-R-sulfoxide [periplasm]

198. L-methionine R-oxide transport via ABC system, periplasmatic
   ATP [cytosol] + H2O [cytosol] + L-methionine-R-sulfoxide [periplasm] → ADP [cytosol] + H+ [cytosol] + L-methionine-R-sulfoxide [cytosol] + phosphate [cytosol]

199. L-Methionine Sulfoxide diffusion extracellular to periplasm
   L-Methionine Sulfoxide [extracellular space] ⇌ L-Methionine Sulfoxide [periplasm]

200. L-methionine S-oxide transport via ABC system, periplasmatic
   ATP [cytosol] + H2O [cytosol] + L-Methionine Sulfoxide [periplasm] → ADP [cytosol] + H+ [cytosol] + L-Methionine Sulfoxide [cytosol] + phosphate [cytosol]

201. D-Methionine diffusion extracellular to periplasm
   D-Methionine [extracellular space] ⇌ D-Methionine [periplasm]

202. D-methionine transport via ABC system, periplasmatic
   ATP [cytosol] + H2O [cytosol] + D-Methionine [periplasm] → ADP [cytosol] + H+ [cytosol] + D-Methionine [cytosol] + phosphate [cytosol]

203. L-methionine diffusion extracellular to periplasm
   L-methionine [extracellular space] ⇌ L-methionine [periplasm]

204. L-methionine transport via ABC system, periplasmatic
   ATP [cytosol] + H2O [cytosol] + L-methionine [periplasm] → ADP [cytosol] + H+ [cytosol] + L-methionine [cytosol] + phosphate [cytosol]

205. magnesium diffusion extracellular to periplasm
   magnesium [extracellular space] ⇌ magnesium [periplasm]

206. magnesium transport via ABC system, periplasmatic
   ATP [cytosol] + H2O [cytosol] + magnesium [periplasm] → ADP [cytosol] + H+ [cytosol] + magnesium [cytosol] + phosphate [cytosol]

207. magnesium transport in/out via permease (no H+), periplasmatic
   magnesium [cytosol] ⇌ magnesium [periplasm]

208. Menaquinone Secretion/ Uptake (Menaquinone 8), periplasmatic
   Menaquinone 8 [cytosol] ⇌ Menaquinone 8 [periplasm]

209. Menaquinone 8 diffusion extracellular to periplasm
   Menaquinone 8 [extracellular space] ⇌ Menaquinone 8 [periplasm]

210. Mn2+ diffusion extracellular to periplasm
   Mn2+ [extracellular space] ⇌ Mn2+ [periplasm]

211. manganese transport in via proton symport, periplasmatic
   H+ [periplasm] + Mn2+ [periplasm] → H+ [cytosol] + Mn2+ [cytosol]

212. D-Mannitol diffusion extracellular to periplasm
   D-Mannitol [extracellular space] ⇌ D-Mannitol [periplasm]

213. mannitol transport via PEP:Pyr PTS, periplasmatic
   D-Mannitol [periplasm] + Phosphoenolpyruvate [cytosol] → D-Mannitol 1-phosphate [cytosol] + Pyruvate [cytosol]

214. 3-(n-Morpholino)Propanesulfonic Acid diffusion extracellular to periplasm
   3-(n-Morpholino)Propanesulfonic Acid [extracellular space] ⇌ 3-(n-Morpholino)Propanesulfonic Acid [periplasm]

215. MOPS transport via ABC system, periplasmatic
   ATP [cytosol] + H2O [cytosol] + 3-(n-Morpholino)Propanesulfonic Acid [periplasm] → ADP [cytosol] + H+ [cytosol] + 3-(n-Morpholino)Propanesulfonic Acid [cytosol] + phosphate [cytosol]

216. methanesulfonate diffusion extracellular to periplasm
   methanesulfonate [extracellular space] ⇌ methanesulfonate [periplasm]

217. methanesulfonate transport via ABC system (periplasm), periplasmatic
   ATP [cytosol] + H2O [cytosol] + methanesulfonate [periplasm] → ADP [cytosol] + H+ [cytosol] + methanesulfonate [cytosol] + phosphate [cytosol]

218. Sodium diffusion extracellular to periplasm
   Sodium [extracellular space] ⇌ Sodium [periplasm]

219. Nicotinate diffusion extracellular to periplasm
   Nicotinate [extracellular space] ⇌ Nicotinate [periplasm]

220. Uptake of Nicotinic Acid , periplasmatic
   Nicotinate [periplasm] → Nicotinate [cytosol]

221. Nitrosochloramphenicol diffusion extracellular to periplasm
   Nitrosochloramphenicol [extracellular space] ⇌ Nitrosochloramphenicol [periplasm]

222. Nitrosochloramphenicol transport, reversible, hypothetical reaction, periplasmatic
   Nitrosochloramphenicol [periplasm] ⇌ Nitrosochloramphenicol [cytosol]

223. Transport of Ammonium ion, periplasmatic
   Ammonium [periplasm] ⇌ Ammonium [cytosol]

224. Ammonium diffusion extracellular to periplasm
   Ammonium [extracellular space] ⇌ Ammonium [periplasm]

225. Nitrite diffusion extracellular to periplasm
   Nitrite [extracellular space] ⇌ Nitrite [periplasm]

226. Nitrate diffusion extracellular to periplasm
   Nitrate [extracellular space] ⇌ Nitrate [periplasm]

227. nitrate transport via ABC system, periplasmatic, EC 3.6.3.26
   ATP [cytosol] + H2O [cytosol] + Nitrate [periplasm] → ADP [cytosol] + H+ [cytosol] + Nitrate [cytosol] + phosphate [cytosol]

228. nitrate transport in via proton symport, periplasmatic
   H+ [periplasm] + Nitrate [periplasm] → H+ [cytosol] + Nitrate [cytosol]

229. Nitrazepam, Benzalin, Neozepam diffusion extracellular to periplasm
   Nitrazepam, Benzalin, Neozepam [extracellular space] ⇌ Nitrazepam, Benzalin, Neozepam [periplasm]

230. Nitrazepam transport, reversible, hypothetical reaction, periplasmatic
   Nitrazepam, Benzalin, Neozepam [periplasm] ⇌ Nitrazepam, Benzalin, Neozepam [cytosol]

231. O2 transport in via diffusion, periplasmatic
   O2 [periplasm] → O2 [cytosol]

232. O2 diffusion extracellular to periplasm
   O2 [extracellular space] ⇌ O2 [periplasm]

233. octadecanoate (n-C18:0) diffusion extracellular to periplasm
   octadecanoate (n-C18:0) [extracellular space] ⇌ octadecanoate (n-C18:0) [periplasm]

234. Octadecanoate transport via proton symport, periplasmatic
   H+ [periplasm] + octadecanoate (n-C18:0) [periplasm] → H+ [cytosol] + octadecanoate (n-C18:0) [cytosol]

235. Oxalate secretion by diffusion, periplasmatic
   oxalate(2-) [cytosol] → oxalate(2-) [periplasm]

236. oxalate(2-) diffusion extracellular to periplasm
   oxalate(2-) [extracellular space] ⇌ oxalate(2-) [periplasm]

237. phenylacetate diffusion extracellular to periplasm
   phenylacetate [extracellular space] ⇌ phenylacetate [periplasm]

238. phenylacetate transport in via proton symporter, periplasmatic
   H+ [periplasm] + phenylacetate [periplasm] ⇌ H+ [cytosol] + phenylacetate [cytosol]

239. Lead diffusion extracellular to periplasm
   Lead [extracellular space] ⇌ Lead [periplasm]

240. Lead (Pb+2) ABC transporter, periplasmatic
   ATP [cytosol] + H2O [cytosol] + Lead [cytosol] → ADP [cytosol] + H+ [cytosol] + Lead [periplasm] + phosphate [cytosol]

241. Protoheme diffusion extracellular to periplasm
   Protoheme [extracellular space] ⇌ Protoheme [periplasm]

242. Heme transport via ABC system, periplasmatic
   ATP [cytosol] + H2O [cytosol] + Protoheme [periplasm] → ADP [cytosol] + H+ [cytosol] + Protoheme [cytosol] + phosphate [cytosol]

243. L-phenylalanine diffusion extracellular to periplasm
   L-phenylalanine [extracellular space] ⇌ L-phenylalanine [periplasm]

244. L-phenylalanine transport via proton symport, periplasmatic
   H+ [periplasm] + L-phenylalanine [periplasm] → H+ [cytosol] + L-phenylalanine [cytosol]

245. Transport of L-Phenylalanine  via Diffusion, periplasmatic
   L-phenylalanine [periplasm] ⇌ L-phenylalanine [cytosol]

246. keto-phenylpyruvate diffusion extracellular to periplasm
   keto-phenylpyruvate [extracellular space] ⇌ keto-phenylpyruvate [periplasm]

247. Phenylpyruvate transport in via proton symport reversible, periplasmatic
   H+ [periplasm] + keto-phenylpyruvate [periplasm] ⇌ H+ [cytosol] + keto-phenylpyruvate [cytosol]

248. Pimelate diffusion extracellular to periplasm
   Pimelate [extracellular space] ⇌ Pimelate [periplasm]

249. pimelate transport via diffusion, reversible, periplasmatic
   Pimelate [periplasm] ⇌ Pimelate [cytosol]

250. phosphate transport via ABC system, periplasmatic
   ATP [cytosol] + H2O [cytosol] + phosphate [periplasm] → ADP [cytosol] + H+ [cytosol] + 2 phosphate [cytosol]

251. PIt6b irreversible, periplasmatic
   H+ [periplasm] + phosphate [periplasm] → H+ [cytosol] + phosphate [cytosol]

252. PIt7ir, periplasmatic
   3 Sodium [periplasm] + phosphate [periplasm] → 3 Sodium [cytosol] + phosphate [cytosol]

253. hydrogenphosphate diffusion extracellular to periplasm
   phosphate [extracellular space] ⇌ phosphate [periplasm]

254. (R)-Pantothenate diffusion extracellular to periplasm
   (R)-Pantothenate [extracellular space] ⇌ (R)-Pantothenate [periplasm]

255. Pantothenate sodium symporter, periplasmatic
   Sodium [periplasm] + (R)-Pantothenate [periplasm] → Sodium [cytosol] + (R)-Pantothenate [cytosol]

256. Diphosphate export via proton symport, periplasmatic
   H+ [cytosol] + Diphosphate [cytosol] → H+ [periplasm] + Diphosphate [periplasm]

257. Diphosphate diffusion extracellular to periplasm
   Diphosphate [extracellular space] ⇌ Diphosphate [periplasm]

258. L-proline diffusion extracellular to periplasm
   L-proline [extracellular space] ⇌ L-proline [periplasm]

259. Transport of Proline via Pat4, periplasmatic
   L-proline [periplasm] ⇌ L-proline [cytosol]

260. L proline transport in via proton symport, periplasmatic
   H+ [periplasm] + L-proline [periplasm] → H+ [cytosol] + L-proline [cytosol]

261. Na+/Proline-L Symporter, periplasmatic
   Sodium [periplasm] + L-proline [periplasm] → Sodium [cytosol] + L-proline [cytosol]

262. R406 diffusion extracellular to periplasm
   R406 [extracellular space] ⇌ R406 [periplasm]

263. R788 (Fostamatinib) diffusion extracellular to periplasm
   R788 (Fostamatinib) [extracellular space] ⇌ R788 (Fostamatinib) [periplasm]

264. Riboflavin diffusion extracellular to periplasm
   Riboflavin [extracellular space] ⇌ Riboflavin [periplasm]

265. riboflavin transport in via proton symport reversible, periplasmatic
   H+ [periplasm] + Riboflavin [periplasm] ⇌ H+ [cytosol] + Riboflavin [cytosol]

266. Salicin diffusion extracellular to periplasm
   Salicin [extracellular space] ⇌ Salicin [periplasm]

267. salicin transport via PEP:Pyr PTS, periplasmatic
   Phosphoenolpyruvate [cytosol] + Salicin [periplasm] → Pyruvate [cytosol] + Salicin 6-phosphate [cytosol]

268. D-glucitol diffusion extracellular to periplasm
   D-glucitol [extracellular space] ⇌ D-glucitol [periplasm]

269. D sorbitol transport via PEPPyr PTS, periplasmatic
   Phosphoenolpyruvate [cytosol] + D-glucitol [periplasm] → Pyruvate [cytosol] + D-Sorbitol 6-phosphate [cytosol]

270. D-serine diffusion extracellular to periplasm
   D-serine [extracellular space] ⇌ D-serine [periplasm]

271. d_Serine transport via proton symport, periplasmatic
   H+ [periplasm] + D-serine [periplasm] ⇌ H+ [cytosol] + D-serine [cytosol]

272. L-serine diffusion extracellular to periplasm
   L-serine [extracellular space] ⇌ L-serine [periplasm]

273. L-serine reversible transport via proton symport, periplasmatic
   H+ [periplasm] + L-serine [periplasm] ⇌ H+ [cytosol] + L-serine [cytosol]

274. sulfate diffusion extracellular to periplasm
   sulfate [extracellular space] ⇌ sulfate [periplasm]

275. sulfate transport in via proton symport, periplasmatic
   H+ [periplasm] + sulfate [periplasm] ⇌ H+ [cytosol] + sulfate [cytosol]

276. sulfate transport via ABC system, periplasmatic, EC 3.6.3.25
   ATP [cytosol] + H2O [cytosol] + sulfate [periplasm] → ADP [cytosol] + H+ [cytosol] + phosphate [cytosol] + sulfate [cytosol]

277. Spermidine diffusion extracellular to periplasm
   Spermidine [extracellular space] ⇌ Spermidine [periplasm]

278. spermidine transport via ABC system, periplasmatic, EC 3.6.3.31
   ATP [cytosol] + H2O [cytosol] + Spermidine [periplasm] → ADP [cytosol] + H+ [cytosol] + phosphate [cytosol] + Spermidine [cytosol]

279. Succinate diffusion extracellular to periplasm
   Succinate [extracellular space] ⇌ Succinate [periplasm]

280. succinate transport via proton symport (2 H), periplasmatic
   2 H+ [periplasm] + Succinate [periplasm] → 2 H+ [cytosol] + Succinate [cytosol]

281. Succinate transport via diffusion, periplasmatic
   Succinate [cytosol] ⇌ Succinate [periplasm]

282. Sucrose diffusion extracellular to periplasm
   Sucrose [extracellular space] ⇌ Sucrose [periplasm]

283. sucrose transport via PEP:Pyr PTS, periplasmatic
   Phosphoenolpyruvate [cytosol] + Sucrose [periplasm] → Pyruvate [cytosol] + Sucrose 6-phosphate [cytosol]

284. sulfoacetate diffusion extracellular to periplasm
   sulfoacetate [extracellular space] ⇌ sulfoacetate [periplasm]

285. sulfoacetate transport via ABC system, periplasmatic
   ATP [cytosol] + H2O [cytosol] + sulfoacetate [periplasm] → ADP [cytosol] + H+ [cytosol] + phosphate [cytosol] + sulfoacetate [cytosol]

286. Taurine diffusion extracellular to periplasm
   Taurine [extracellular space] ⇌ Taurine [periplasm]

287. taurine transport via ABC system, periplasmatic, EC 3.6.3.36
   ATP [cytosol] + H2O [cytosol] + Taurine [periplasm] → ADP [cytosol] + H+ [cytosol] + phosphate [cytosol] + Taurine [cytosol]

288. Thiamin diffusion extracellular to periplasm
   Thiamin [extracellular space] ⇌ Thiamin [periplasm]

289. Thiamine Transport in via Proton Antiport, periplasmatic
   H+ [cytosol] + Thiamin [periplasm] ⇌ H+ [periplasm] + Thiamin [cytosol]

290. Trehalose diffusion extracellular to periplasm
   Trehalose [extracellular space] ⇌ Trehalose [periplasm]

291. trehalose transport via PEP:Pyr PTS, periplasmatic, EC 2.7.1.69
   Phosphoenolpyruvate [cytosol] + Trehalose [periplasm] → Pyruvate [cytosol] + alpha,alpha-Trehalose 6-phosphate [cytosol]

292. L-tryptophan diffusion extracellular to periplasm
   L-tryptophan [extracellular space] ⇌ L-tryptophan [periplasm]

293. L-tryptophan reversible transport via proton symport, periplasmatic
   H+ [periplasm] + L-tryptophan [periplasm] ⇌ H+ [cytosol] + L-tryptophan [cytosol]

294. thiosulfate(2-) diffusion extracellular to periplasm
   thiosulfate(2-) [extracellular space] ⇌ thiosulfate(2-) [periplasm]

295. thiosulfate transport via ABC system, periplasmatic, EC 3.6.3.25
   ATP [cytosol] + H2O [cytosol] + thiosulfate(2-) [periplasm] → ADP [cytosol] + H+ [cytosol] + phosphate [cytosol] + thiosulfate(2-) [cytosol]

296. tetradecanoate (n-C14:0) diffusion extracellular to periplasm
   tetradecanoate (n-C14:0) [extracellular space] ⇌ tetradecanoate (n-C14:0) [periplasm]

297. Tetradecanoate (Transport), periplasmatic
   tetradecanoate (n-C14:0) [periplasm] ⇌ tetradecanoate (n-C14:0) [cytosol]

298. L-tyrosine diffusion extracellular to periplasm
   L-tyrosine [extracellular space] ⇌ L-tyrosine [periplasm]

299. L-tyrosine reversible transport via proton symport, periplasmatic
   H+ [periplasm] + L-tyrosine [periplasm] ⇌ H+ [cytosol] + L-tyrosine [cytosol]

300. uracil diffusion extracellular to periplasm
   uracil [extracellular space] ⇌ uracil [periplasm]

301. uracil transport in via proton symport, periplasmatic
   H+ [periplasm] + uracil [periplasm] → H+ [cytosol] + uracil [cytosol]

302. L-valine diffusion extracellular to periplasm
   L-valine [extracellular space] ⇌ L-valine [periplasm]

303. L-valine reversible transport via proton symport, periplasmatic
   H+ [periplasm] + L-valine [periplasm] ⇌ H+ [cytosol] + L-valine [cytosol]

304. Xanthine diffusion extracellular to periplasm
   Xanthine [extracellular space] ⇌ Xanthine [periplasm]

305. xanthine transport in via proton symport, periplasmatic
   H+ [periplasm] + Xanthine [periplasm] → H+ [cytosol] + Xanthine [cytosol]

Subsystem: Transport, periplasmatic